Peptidoglycan biosynthesis in Helicobacter pylori BM012S
Subsystem of 1407463.3 (emmamglass/PATHGENN), a genome-scale metabolic model of Helicobacter pylori BM012S. It holds 6 reactions and 9 genes.
The model file names no subsystems; reactions are grouped by the subsystem or pathway that their identifiers have in BiGG, VMH, KEGG or MetaCyc, so a group may be only a fragment of its pathway.
Identifiers like heb:U063_1156 are KEGG genes, often of other species, which seem to stand in for this genome's matching genes.

- Bactoprenyl diphosphate + H2O → Phosphate + 2 H+ + Undecaprenylphosphate in the cytosol. Undecaprenyl-diphosphate phosphohydrolase (EC 3.6.1.27), encoded by heb:U063_1156 or hcm:HCD_02085 or cari:FNU76_10650.
- UDPMurAc(oyl-L-Ala-D-gamma-Glu-L-Lys-D-Ala-D-Ala) + Undecaprenylphosphate ⇌ MurAc(oyl-L-Ala-D-gamma-Glu-L-Lys-D-Ala-D-Ala)-diphospho- undecaprenol + UMP in the cytosol. Udpmurac(Oyl-L-Ala-D-Gamma-Glu-L-Lys-D-Ala-D-Ala):Undecaprenyl-Phosphate Phospho-N-Acetylmuramoyl-Pentapeptide-Transferase (EC 2.7.8.13), encoded by heb:U063_0801.
- UDP-N-acetylmuramoyl-L-alanyl-D-glutamyl-6-carboxy-L-lysyl-D-alanyl- D-alanine + Undecaprenylphosphate ⇌ Undecaprenyl-diphospho-N-acetylmuramoyl-L-alanyl-D-glutamyl-meso-2-6-diaminopimeloyl-D-alanyl-D-alanine + UMP in the cytosol. Udp-N-Acetylmuramoyl-L-Alanyl-Gamma-D-Glutamyl-Meso-2,6-Diaminopimeloyl-D-Alanyl-D-Alanine:Undecaprenyl-Phosphate Phospho-N-Acetylmuramoyl-Pentapeptide-Transferase (EC 2.7.8.13), encoded by heb:U063_0801.
- Undecaprenyl-diphospho-N-acetylmuramoyl-L-alanyl-D-glutamyl-meso-2-6-diaminopimeloyl-D-alanyl-D-alanine + UDP-N-acetylglucosamine ⇌ Undecaprenyl-diphospho-N-acetylmuramoyl--N-acetylglucosamine-L-ala-D-glu-meso-2-6-diaminopimeloyl-D-ala-D-ala + UDP in the cytosol. Udp-N-Acetyl-D-Glucosamine:Undecaprenyl-Diphospho-N-Acetylmuramoyl-L-Alanyl-Gamma-D-Glutamyl-Meso-2,6-Diaminopimeloyl-D-Alanyl-D-Alanine 4-Beta-N-Acetylglucosaminlytransferase (EC 2.4.1.227), encoded by lxy:O159_16300 or heb:U063_0196.
- UDP-N-acetylglucosamine + MurAc(oyl-L-Ala-D-gamma-Glu-L-Lys-D-Ala-D-Ala)-diphospho- undecaprenol ⇌ Undecaprenyl-diphospho-N-acetylmuramoyl-(N-acetylglucosamine)-L-alanyl-gamma-D-glutamyl-L-lysyl-D-alanyl-D-alanine + UDP in the cytosol. Udp-N-Acetyl-D-Glucosamine:N-Acetyl-Alpha-D-Muramyl(Oyl-L-Ala-Gamma-D-Glu-L-Lys-D-Ala-D-Ala)-Diphosphoundecaprenol 4-Beta-N-Acetylglucosaminlytransferase (EC 2.4.1.227), encoded by lxy:O159_16300 or heb:U063_0196.
- UDP-N-acetylmuramoyl-L-alanyl-D-glutamyl-L-lysine + ATP + Ala-Ala ⇌ UDP-N-acetylmuramoyl-L-alanyl-D-glutamyl-L-lysyl-D-alanyl-D-alanine + ADP + Phosphate + H+ in the cytosol. Udp-N-Acetylmuramoyl-L-Alanyl-D-Glutamyl-L-Lysine:Alanyl-D-Alanine Ligase (Adp-Forming) (EC 6.3.2.10), encoded by slac:SKTS_14590 or heb:U063_1044 or hmo:HM1_1592.

Genes: heb:U063_0801, lxy:O159_16300, heb:U063_0196, heb:U063_1156, hcm:HCD_02085, cari:FNU76_10650, slac:SKTS_14590, heb:U063_1044, hmo:HM1_1592